One subsystem of bin51.fa_assembly.RAST.mdl (vicru93/Community-scale-metabolic-modelling-in-AD), a genome-scale metabolic model of an organism or community that the file does not name: 4 reactions and 1 gene.
The model file names no subsystems; reactions are grouped by the subsystem or pathway that their identifiers have in BiGG, VMH, KEGG or MetaCyc, so a group may be only a fragment of its pathway.

reaction | equation | compartment | EC | gene rule | PMID
GTP 7,8-8,9-dihydrolase | H2O + GTP → Formate + H+ + 7,8-Dihydroneopterin 3'-triphosphate | cytosol | 3.5.4.16 | bin51.fa_assembly.RAST.CDS.1531 | -
1,4-dihydroxy-2-naphthoate octaprenyltransferase | 1-4-Dihydroxy-2-naphthoate + Farnesylfarnesylgeraniol → CO2 + PPi + 2-Demethylmenaquinol 8 | cytosol | 2.5.1.74 | - | -
5-demethylubiquinone-8 methyltransferase | 2-Octaprenyl-3-methyl-5-hydroxy-6-methoxy-1,4-benzoquinol + S-Adenosyl-L-methionine → S-Adenosyl-homocysteine + H+ + Ubiquinol-8 | cytosol | 2.1.1.64 | - | -
2-Octaprenyl-6-methoxy-benzoquinol methylase | S-Adenosyl-L-methionine + 2-Octaprenyl-6-methoxy-1,4-benzoquinol → S-Adenosyl-homocysteine + H+ + 2-Octaprenyl3-methyl-6-methoxy- 1,4-benzoquinol | cytosol | 2.1.1.201 | - | -

Subsystem: superpathway of chorismate metabolism